Valine, leucine and isoleucine degradation in Gardnerella vaginalis
Subsystem of 2702.177 (emmamglass/bacterialvaginosis_interactions), a genome-scale metabolic model of Gardnerella vaginalis. It holds 4 reactions and 3 genes.
The model file names no subsystems; reactions are grouped by the subsystem or pathway that their identifiers have in BiGG, VMH, KEGG or MetaCyc, so a group may be only a fragment of its pathway.
The model names genes by KEGG entries, such as gva:HMPREF0424_1199. These are probably homologs, not this organism's own genes.

1. Propionyl-Coa Carboxylase, EC 6.4.1.3
   ATP + Propionyl-CoA + H2CO3 -> D-methylmalonyl-CoA + ADP + Phosphate + H+  (cytosol)
   Genes: gva:HMPREF0424_1199 or gvh:HMPREF9231_0304

2. Valine Transaminase, EC 2.6.1.42, 2.6.1.6
   2-Oxoglutarate + L-Valine <-> L-Glutamate + 3-Methyl-2-oxobutanoate  (cytosol)
   Genes: gva:HMPREF0424_0858

3. Isoleucine Transaminase, EC 2.6.1.42
   L-Isoleucine + 2-Oxoglutarate <-> 3MOP + L-Glutamate  (cytosol)
   Genes: gva:HMPREF0424_0858

4. BRANCHED-CHAINAMINOTRANSFERLEU-RXN, EC 2.6.1.42, 2.6.1.6, 2.6.1.67
   L-Leucine + 2-Oxoglutarate <-> 4MOP + L-Glutamate  (cytosol)
   Genes: gva:HMPREF0424_0858